SynechocystisPCC6803 (AuReMe/aureme_docker): Glycerolipid metabolism
Organism: Synechocystis sp. PCC 6803
8 reactions and 8 genes.
The model file names no subsystems; reactions are grouped by the subsystem or pathway that their identifiers have in BiGG, VMH, KEGG or MetaCyc, so a group may be only a fragment of its pathway.

1. R181 (R04472)
   2 1,2-Diacyl-3-beta-D-galactosyl-sn-glycerol DGDG cyt → 1,2-Diacyl-sn-glycerol DGDG cyt + Digalactosyl-diacylglycerol DGDG cyt  (cytosol)
   Genes: slr1508

2. R178 (R02689)
   1,2-Diacyl-sn-glycerol DGDG cyt + UDP-glucose_cyt → UDP_cyt + 3-D-Glucosyl-1,2-diacylglycerol DGDG cyt  (cytosol)
   Genes: (sll1377) or (sll1377)

3. R261 (R01041)
   Glycerol_cyt + NADP+_cyt ⇌ D-Glyceraldehyde_cyt + NADPH_cyt + H+_cyt  (cytosol)
   Genes: slr0942

4. R260 (R01752)
   D-Glyceraldehyde_cyt + H2O_cyt + NAD+_cyt ⇌ D-Glycerate_cyt + H+_cyt + NADH_cyt  (cytosol)
   Genes: slr0091

5. R262 (R00847)
   Glycerol_cyt + ATP_cyt → ADP_cyt + sn-Glycerol 3-phosphate_cyt  (cytosol)
   Genes: slr1672

6. R168 (R02239)
   H2O_cyt + Phosphatidate SQDG cyt → Orthophosphate_cyt + 1,2-Diacyl-sn-glycerol SQDG cyt  (cytosol)
   Genes: (sll0545) or (sll0545) or (sll0545)

7. R171 (R02240)
   1,2-Diacyl-sn-glycerol SQDG cyt + ATP_cyt → ADP_cyt + Phosphatidate SQDG cyt  (cytosol)
   Genes: (slr0054) or (slr0054) or (slr0054)

8. R176 (R06867)
   1,2-Diacyl-sn-glycerol SQDG cyt + UDP-6-sulfoquinovose_cyt → UDP_cyt + Sulfoquinovosyldiacylglycerol SQDG cyt  (cytosol)
   Genes: slr0384

Genes: sll0545, slr0054, slr0384, sll1377, slr1508, slr0091, slr0942, slr1672